Reactions with no subsystem in Streptococcus thermophilus CNRZ1066 (part 1 of 3)
Subsystem of Streptococcus_thermophilus_CNRZ1066_SEED_model (yw595/SEED), a genome-scale metabolic model of Streptococcus thermophilus CNRZ1066. It holds 470 reactions and 219 genes.

reaction | equation | compartment | EC | gene rule | PMID
rxn05292: FE3t4 | fe3 [extracellular] => fe3 [cytosol] | several | - | peg.458 and peg.459 | -
bio00032: Biomass | 35.2379 H2O + 40.0531 ATP + 0.0144739 NAD + 0.0144739 NADP + 0.0144739 CoA + 0.0144739 FAD + 0.0144739 Pyridoxal phosphate + 0.0144739 S-Adenosyl-L-methionine + 0.303346 L-Glutamate + 0.0144739 Mn2+ + 0.475734 Glycine + 0.0144739 Zn2+ + 0.310965 L-Alanine + 0.0655116 GTP + 0.376206 L-Lysine + 0.172388 L-Aspartate + 0.0144739 GSH + 0.0144739 Sulfate + 0.224771 L-Arginine + 0.0403616 CTP + 0.303346 L-Glutamine + 0.251915 L-Serine + 0.0144739 Cu2+ + 0.13191 L-Methionine + 0.0436068 UTP + 0.0144739 Ca2+ + 0.0633359 L-Tryptophan + 0.20477 L-Phenylalanine + 0.129053 L-Tyrosine + 0.0661932 L-Cysteine + 0.0144739 Tetrahydrofolate + 0.0144739 Cl- + 0.403826 L-Leucine + 0.0120047 dATP + 0.0144739 Putrescine + 0.095242 L-Histidine + 0.18715 L-Proline + 0.172388 L-Asparagine + 0.0144739 Co2+ + 0.357634 L-Valine + 0.217152 L-Threonine + 0.0144739 10-Formyltetrahydrofolate + 0.0144739 K+ + 0.0144739 Riboflavin + 0.00770141 dGTP + 0.0144739 Mg_Mg + 0.0144739 Spermidine + 0.314298 L-Isoleucine + 0.0144739 5-Methyltetrahydrofolate + 0.00770141 dCTP + 0.0120047 TTP + 0.00185936 Bactoprenyl diphosphate + 0.0144739 Fe2+ + 0.0144739 fe3 + 0.00185936 tcam + 0.0144739 ACP + 0.0114521 Phosphatidylglycerol dioctadecanoyl + 0.00185936 Peptidoglycan polymer (n subunits) + 0.00185936 glycerol teichoic acid (n=45), linked, unsubstituted + 0.00185936 glycerol teichoic acid (n=45), linked, D-ala substituted + 0.00185936 glycerol teichoic acid (n=45), linked, glucose substituted + 0.0114521 Diisoheptadecanoylphosphatidylglycerol + 0.0114521 Dianteisoheptadecanoylphosphatidylglycerol + 0.00185936 Stearoyllipoteichoic acid (n=24), linked, unsubstituted + 0.00185936 Isoheptadecanoyllipoteichoic acid (n=24), linked, unsubstituted + 0.00185936 Anteisoheptadecanoyllipoteichoic acid (n=24), linked, unsubstituted + 0.00185936 Stearoyllipoteichoic acid (n=24), linked, glucose substituted + 0.00185936 Isoheptadecanoyllipoteichoic acid (n=24), linked, glucose substituted + 0.00185936 Anteisoheptadecanoyllipoteichoic acid (n=24), linked, glucose substituted + 0.00185936 Stearoyllipoteichoic acid (n=24), linked, N-acetyl-D-glucosamine + 0.00185936 Isoheptadecanoyllipoteichoic acid (n=24), linked, N-acetyl-D-glucosamine + 0.00185936 Anteisoheptadecanoyllipoteichoic acid (n=24), linked, N-acetyl-D-glucosamine + 0.00185936 Stearoyllipoteichoic acid (n=24), linked, D-alanine substituted + 0.00185936 Isoheptadecanoyllipoteichoic acid (n=24), linked, D-alanine substituted + 0.00185936 Anteisoheptadecanoyllipoteichoic acid (n=24), linked, D-alanine substituted + 0.0114521 Stearoylcardiolipin (B. subtilis) + 0.0114521 Isoheptadecanoylcardiolipin (B. subtilis) + 0.0114521 Anteisoheptadecanoylcardiolipin (B. subtilis) + Protein biosynthesis + DNA replication + RNA transcription => 40 ADP + 39.9855 Phosphate + 0.16341 PPi + 40 H+ + Biomass + 0.0144739 apo-ACP + 0.00743743 Peptidoglycan polymer (n-1 subunits) | cytosol | - | UNIVERSAL | -
rxn06022: [Acyl-carrier-protein] 4'-pantetheine-phosphohydrolase | H2O + ACP <=> Phosphopantetheine + apo-ACP | cytosol | 3.1.4.14 | GAPFILLING | -
rxn10199: Peptidoglycan subunit synthesis | Undecaprenyl-diphospho-N-acetylmuramoyl--N-acetylglucosamine-L-ala-D-glu-meso-2-6-diaminopimeloyl-D-ala-D-ala + Peptidoglycan polymer (n-1 subunits) <=> Bactoprenyl diphosphate + Peptidoglycan polymer (n subunits) | cytosol | - | (peg.1265) or (peg.519) or (peg.85) | -
rxn10194: Teichoic acid (unsubstituted) export | Prenol-45n teichoic acid + Peptidoglycan polymer (n-1 subunits) <=> Undecaprenylphosphate + glycerol teichoic acid (n=45), linked, unsubstituted | cytosol | 3.6.3.40 | INITIALGAPFILLING | -
rxn03903: UDPMurAc(oyl-L-Ala-D-gamma-Glu-L-Lys-D-Ala-D-Ala):undecaprenyl- | Undecaprenylphosphate + UDPMurAc(oyl-L-Ala-D-gamma-Glu-L-Lys-D-Ala-D-Ala) <=> UMP + MurAc(oyl-L-Ala-D-gamma-Glu-L-Lys-D-Ala-D-Ala)-diphospho- undecaprenol | cytosol | 2.7.8.13 | peg.305 | -
rxn01674: dCTP:uridine 5'-phosphotransferase | Uridine + dCTP <=> UMP + dCDP | cytosol | 2.7.1.48 | peg.1648 | -
rxn01129: dATP:uridine 5'-phosphotransferase | dATP + Uridine <=> UMP + dADP | cytosol | 2.7.1.48 | peg.1648 | -
rxn01370: dGTP:uridine 5'-phosphotransferase | dGTP + Uridine <=> UMP + dGDP | cytosol | 2.7.1.48 | peg.1648 | -
rxn00119: ATP:nucleoside-phosphate phosphotransferase | ATP + UMP <=> ADP + UDP | cytosol | 2.7.4.4 | peg.1867 | -
rxn01516: dTTP:uridine 5'-phosphotransferase | Uridine + TTP <=> UMP + dTDP | cytosol | 2.7.1.48 | peg.1648 | -
rxn00709: ATP:uridine 5'-phosphotransferase | ATP + Uridine <=> ADP + UMP | cytosol | 2.7.1.48 | peg.1648 | -
rxn00715: ITP:uridine 5'-phosphotransferase | ITP + Uridine <=> IDP + UMP | cytosol | 2.7.1.48 | peg.1648 | -
rxn00707: ITP:cytidine 5'-phosphotransferase | ITP + Cytidine <=> CMP + IDP | cytosol | 2.7.1.48 | peg.885 | -
rxn08040: UDP-N-acetylglucosamine:undecaprenylphosphate N-acetylglucosamine -1-phosphate transferase | UDP-N-acetylglucosamine + Undecaprenylphosphate <=> UMP + Undecaprenyl diphospho N-acetyl-glucosamine | cytosol | 2.7.8.33 | peg.1583 | -
rxn00713: GTP:uridine 5'-phosphotransferase | GTP + Uridine <=> GDP + UMP | cytosol | 2.7.1.48 | peg.1648 | -
rxn00712: UTP:uridine 5'-phosphotransferase | UTP + Uridine <=> UDP + UMP | cytosol | 2.7.1.48 | peg.1648 | -
rxn03904: UDPMurAc(oyl-L-Ala-D-gamma-Glu-L-Lys-D-Ala-D-Ala):undecaprenyl- | Undecaprenylphosphate + UDP-N-acetylmuramoyl-L-alanyl-D-glutamyl-6-carboxy-L-lysyl-D-alanyl- D-alanine <=> UMP + Undecaprenyl-diphospho-N-acetylmuramoyl-L-alanyl-D-glutamyl-meso-2-6-diaminopimeloyl-D-alanyl-D-alanine | cytosol | 2.7.8.13 | peg.305 | -
rxn01679: dUTP:uridine 5'-phosphotransferase | Uridine + dUTP <=> UMP + dUDP | cytosol | 2.7.1.48 | peg.1648 | -
rxn10197: TECA4S | H2O + 30 UDP-glucose + 30 UDP-N-acetyl-D-galactosamine <=> 30 UDP + 30 UMP + tcam | cytosol | - | INITIALGAPFILLING | -
rxn01706: dUTP:cytidine 5'-phosphotransferase | dUTP + Cytidine <=> CMP + dUDP | cytosol | 2.7.1.48 | peg.1648 | -
rxn01517: ATP:dTMP phosphotransferase | ATP + dUMP <=> ADP + dUDP | cytosol | 2.7.4.4 | peg.1867 | -
rxn03408: UDP-N-acetylglucosamine-N-acetylmuramyl-(pentapeptide)pyrophosphoryl-undecaprenol N-acetylglucosamine transferase | UDP-N-acetylglucosamine + Undecaprenyl-diphospho-N-acetylmuramoyl-L-alanyl-D-glutamyl-meso-2-6-diaminopimeloyl-D-alanyl-D-alanine <=> UDP + Undecaprenyl-diphospho-N-acetylmuramoyl--N-acetylglucosamine-L-ala-D-glu-meso-2-6-diaminopimeloyl-D-ala-D-ala | cytosol | 2.4.1.227 | peg.749 | -
rxn03409: Undecaprenyl-diphospho-N-acetylmuramoyl-(N-acetylglucosamine)- | ATP + NH3 + Undecaprenyl-diphospho-N-acetylmuramoyl--N-acetylglucosamine-L-ala-D-glu-meso-2-6-diaminopimeloyl-D-ala-D-ala => ADP + Phosphate + H+ + Undecaprenyl-diphospho-N-acetylmuramoyl-(N-acetylglucosamine)-L-alanyl-D-glutaminyl-meso-2,6-diaminopimeloyl-D-alanyl-D-alanine | cytosol | 6.3.1.2 | peg.696 | -
rxn03852: UDP-N-acetyl-D-mannosamine:N-acetyl-beta-D- | UDP-N-acetyl-D-mannosamine + Undecaprenyl diphospho N-acetyl-glucosamine <=> UDP + N-Acetyl-beta-D-mannosaminyl-1,4-N-acetyl-D- glucosaminyldiphosphoundecaprenol | cytosol | 2.4.1.187 | INITIALGAPFILLING | -
rxn10192: CDP-glycerol:poly(glycerophosphate) glycerophosphotransferase | 45 CDPglycerol + N-Acetyl-beta-D-mannosaminyl-1,4-N-acetyl-D- glucosaminyldiphosphoundecaprenol <=> 45 CMP + Prenol-45n teichoic acid | cytosol | 2.7.8.12 | INITIALGAPFILLING | -
rxn10191: D-alanine-poly(phosphoribitol) ligase | 45 ATP + 45 D-Alanine + Prenol-45n teichoic acid => 45 PPi + 45 AMP + Prenol-45n teichoic acid-alanine substituted | cytosol | 6.1.1.13 | peg.982 and peg.983 and peg.984 and peg.985 | -
rxn10196: Teichoic acid (D-alanine substituted) export | Prenol-45n teichoic acid-alanine substituted + Peptidoglycan polymer (n-1 subunits) <=> Undecaprenylphosphate + glycerol teichoic acid (n=45), linked, D-ala substituted | cytosol | 3.6.3.40 | INITIALGAPFILLING | -
rxn10195: Teichoic acid (glucose substituted) export | Prenol-45n teichoic acid-glucose substituted + Peptidoglycan polymer (n-1 subunits) <=> Undecaprenylphosphate + glycerol teichoic acid (n=45), linked, glucose substituted | cytosol | 3.6.3.40 | INITIALGAPFILLING | -
rxn10193: Poly(glycerol-phosphate) alpha-glucosyltransferase | 45 UDP-glucose + Prenol-45n teichoic acid <=> 45 UDP + Prenol-45n teichoic acid-glucose substituted | cytosol | 2.4.1.52 | INITIALGAPFILLING | -
rxn10060: NAD kinase (dTTP) | NAD + TTP <=> NADP + dTDP | cytosol | 2.7.1.23 | peg.776 | -
rxn01515: dTTP:cytidine 5'-phosphotransferase | TTP + Cytidine <=> CMP + dTDP | cytosol | 2.7.1.48 | peg.1648 | -
rxn01353: ATP:nucleoside-diphosphate phosphatransferase | ATP + dGDP <=> ADP + dGTP | cytosol | 2.7.4.6 | peg.1901 | -
rxn01510: dGTP:cytidine 5'-phosphotransferase | dGTP + Cytidine <=> CMP + dGDP | cytosol | 2.7.1.48 | peg.1648 | -
rxn09562: guanylate kinase (GMP:dATP) | dATP + GMP <=> GDP + dADP | cytosol | 2.7.4.8 | peg.588 | -
rxn01128: dATP:cytidine 5'-phosphotransferase | dATP + Cytidine <=> CMP + dADP | cytosol | 2.7.1.48 | peg.1648 | -
rxn00839: ATP:nucleoside-diphosphate phosphatransferase | ATP + dADP <=> ADP + dATP | cytosol | 2.7.4.6 | peg.1901 | -
rxn01705: dCTP:cytidine 5'-phosphotransferase | dCTP + Cytidine <=> CMP + dCDP | cytosol | 2.7.1.48 | peg.1648 | -
rxn03933: UDP-N-acetylglucosamine-N-acetylmuramyl-(pentapeptide)pyrophosphoryl-undecaprenol N-acetylglucosamine transferase | UDP-N-acetylglucosamine + MurAc(oyl-L-Ala-D-gamma-Glu-L-Lys-D-Ala-D-Ala)-diphospho- undecaprenol <=> UDP + Undecaprenyl-diphospho-N-acetylmuramoyl-(N-acetylglucosamine)-L-alanyl-gamma-D-glutamyl-L-lysyl-D-alanyl-D-alanine | cytosol | 2.4.1.227 | peg.749 | -
rxn03407: Undecaprenyl-diphospho-N-acetylmuramoyl-(N-acetylglucosamine)- | ATP + NH3 + Undecaprenyl-diphospho-N-acetylmuramoyl-(N-acetylglucosamine)-L-alanyl-gamma-D-glutamyl-L-lysyl-D-alanyl-D-alanine => ADP + Phosphate + H+ + Undecaprenyl-diphospho-N-acetylmuramoyl-(N-acetylglucosamine)-L-alanyl-D-isoglutaminyl-L-lysyl-D-alanyl-D-alanine | cytosol | 6.3.1.2 | peg.696 | -
rxn10014: acyl-CoA dehydrogenase (tetradecanoyl-CoA) | NADH + H+ + (2E)-Tetradecenoyl-CoA => NAD + Myristoyl-CoA | cytosol | 1.3.99.3 | peg.354 | -
rxn05457: tetradecanoyl-ACP:[acyl-carrier-protein] transferase | CoA + Myristoyl-ACP <=> Myristoyl-CoA + ACP | cytosol | 2.3.1.1 | peg.1452 | -
rxn10203: myristoyl-glycerol-3-phosphate O-acyltransferase | Glycerol-3-phosphate + Myristoyl-CoA => CoA + 1-tetradecanoyl-sn-glycerol 3-phosphate | cytosol | 2.3.1.15 | peg.1882 and peg.815 | -
rxn08084: 1-tetradecanoyl-sn-glycerol 3-phosphate O-acyltransferase (n-C14:0) | Myristoyl-ACP + 1-tetradecanoyl-sn-glycerol 3-phosphate => ACP + 1,2-ditetradecanoyl-sn-glycerol 3-phosphate | cytosol | 2.3.1.51 | peg.1385 | -
rxn05408: 2-methylpropionyl-CoA:[acyl-carrier-protein] transferase | Isobutyryl-CoA + ACP <=> CoA + isobutyryl-ACP | cytosol | 2.3.1.0 | peg.1452 | -
rxn05409: 2-methylpropionyl-ACP:malonyl-[acyl-carrier-protein] C-acyltransferase (decarboxylating) | H+ + Malonyl-acyl-carrierprotein- + isobutyryl-ACP => CO2 + ACP + 4-methyl-3-oxo-pentanoyl-ACP | cytosol | 2.3.1.0 | peg.1449 and peg.1454 | -
rxn05358: 2-methylbutanoyl-CoA:[acyl-carrier-protein] transferase | 2-Methylbutyryl-CoA + ACP <=> CoA + 2-methylbutyryl-ACP | cytosol | 2.3.1.0 | peg.1452 | -
rxn05359: 4-methyl-3-oxo-hexanoyl-ACP:malonyl-[acyl-carrier-protein] C-acyltransferase (decarboxylating) | H+ + Malonyl-acyl-carrierprotein- + 2-methylbutyryl-ACP => CO2 + ACP + 4-methyl-3-oxo-hexanoyl-ACP | cytosol | 2.3.1.0 | peg.1449 and peg.1454 | -
rxn05383: 3-methylbutanoyl-CoA:[acyl-carrier-protein] transferase | Isovaleryl-CoA + ACP <=> CoA + isovaleryl-ACP | cytosol | 2.3.1.0 | peg.1452 | -
rxn05384: 3-methylbutanoyl-ACP:malonyl-[acyl-carrier-protein] C-acyltransferase (decarboxylating) | H+ + Malonyl-acyl-carrierprotein- + isovaleryl-ACP => CO2 + ACP + 5-methyl-3-oxo-hexanoyl-ACP | cytosol | 2.3.1.0 | peg.1449 and peg.1454 | -
rxn05456: 14-methyl-pentadecanoyl-ACP:[acyl-carrier-protein] transferase | CoA + 14-methyl-pentadecanoyl-ACP <=> fa6coa + ACP | cytosol | 2.3.1.0 | peg.1452 | -
rxn10219: isohexadecanoyl-1-acylglycerol-3-phosphate O-acyltransferase | fa6coa + 1-isohexadecanoyl-sn-glycerol 3-phosphate => CoA + 1,2-diisohexadecanoyl-sn-glycerol 3-phosphate | cytosol | 2.3.1.51 | peg.1385 | -
rxn10225: isohexadecanoyl-phosphatidate cytidylyltransferase | CTP + 1,2-diisohexadecanoyl-sn-glycerol 3-phosphate <=> PPi + CDP-1,2-diisohexadecanoylglycerol | cytosol | 2.7.7.41 | peg.1855 | -
rxn10264: isohexadecanoyl-CDPdiacylglycerol:sn-glycerol-3-phosphate 3-phosphatidyltransferase | Glycerol-3-phosphate + CDP-1,2-diisohexadecanoylglycerol <=> CMP + Diisohexadecanoylphosphatidylglycerophosphate | cytosol | 2.7.8.5 | peg.325 | -
rxn10270: isohexadecanoyl-Phosphatidylglycerophosphate phosphohydrolase | H2O + Diisohexadecanoylphosphatidylglycerophosphate => Phosphate + H+ + Diisohexadecanoylphosphatidylglycerol | cytosol | 3.1.3.27 | peg.89 | -
rxn10342: isohexadecanoyl-cardiolipin synthase | 2 Diisohexadecanoylphosphatidylglycerol <=> Glycerol + Isohexadecanoylcardiolipin (B. subtilis) | cytosol | - | peg.28 | -
rxn10338: anteisoheptadecanoyl-cardiolipin synthase | 2 Dianteisoheptadecanoylphosphatidylglycerol <=> Glycerol + Anteisoheptadecanoylcardiolipin (B. subtilis) | cytosol | - | peg.28 | -
rxn10341: anteisopentadecanoyl-cardiolipin synthase | 2 Dianteisopentadecanoylphosphatidylglycerol <=> Glycerol + Anteisopentadecanoylcardiolipin (B. subtilis) | cytosol | - | peg.28 | -
rxn10340: isopentadecanoyl-cardiolipin synthase | 2 Diisopentadecanoylphosphatidylglycerol <=> Glycerol + Isopentadecanoylcardiolipin (B. subtilis) | cytosol | - | peg.28 | -
rxn10336: stearoyl-cardiolipin synthase | 2 Phosphatidylglycerol dioctadecanoyl <=> Glycerol + Stearoylcardiolipin (B. subtilis) | cytosol | - | peg.28 | -
rxn10339: isotetradecanoyl-cardiolipin synthase | 2 Diisotetradecanoylphosphatidylglycerol <=> Glycerol + Isotetradecanoylcardiolipin (B. subtilis) | cytosol | - | peg.28 | -
rxn10335: myristoyl-cardiolipin synthase | 2 Phosphatidylglycerol ditetradecanoyl <=> Glycerol + Myristoylcardiolipin (B. subtilis) | cytosol | - | peg.28 | -
rxn10334: palmitoyl-cardiolipin synthase | 2 Phosphatidylglycerol dihexadecanoyl <=> Glycerol + Palmitoylcardiolipin (B. subtilis) | cytosol | - | peg.28 | -
rxn10337: isoheptadecanoyl-cardiolipin synthase | 2 Diisoheptadecanoylphosphatidylglycerol <=> Glycerol + Isoheptadecanoylcardiolipin (B. subtilis) | cytosol | - | peg.28 | -
rxn10258: isohexadecanoyl-Diacylglycerol kinase | ATP + 1,2-Diisohexadecanoyl-sn-glycerol <=> ADP + 1,2-diisohexadecanoyl-sn-glycerol 3-phosphate | cytosol | 2.7.1.107 | peg.130 | -
rxn10210: isohexadecanoyl-glycerol-3-phosphate O-acyltransferase | Glycerol-3-phosphate + fa6coa => CoA + 1-isohexadecanoyl-sn-glycerol 3-phosphate | cytosol | 2.3.1.15 | peg.1882 and peg.815 | -
rxn05455: 12-methyl-tridecanoyl-ACP:[acyl-carrier-protein] transferase | CoA + 12-methyl-tridecanoyl-ACP <=> fa1coa + ACP | cytosol | 2.3.1.0 | peg.1452 | -
rxn10207: isotetradecanoyl-glycerol-3-phosphate O-acyltransferase | Glycerol-3-phosphate + fa1coa => CoA + 1-isotetradecanoyl-sn-glycerol 3-phosphate | cytosol | 2.3.1.15 | peg.1882 and peg.815 | -
rxn10216: isotetradecanoyl-1-acylglycerol-3-phosphate O-acyltransferase | fa1coa + 1-isotetradecanoyl-sn-glycerol 3-phosphate => CoA + 1,2-diisotetradecanoyl-sn-glycerol 3-phosphate | cytosol | 2.3.1.51 | peg.1385 | -
rxn10255: isotetradecanoyl-Diacylglycerol kinase | ATP + 1,2-Diisotetradecanoyl-sn-glycerol <=> ADP + 1,2-diisotetradecanoyl-sn-glycerol 3-phosphate | cytosol | 2.7.1.107 | peg.130 | -
rxn10222: isotetradecanoyl-phosphatidate cytidylyltransferase | CTP + 1,2-diisotetradecanoyl-sn-glycerol 3-phosphate <=> PPi + CDP-1,2-diisotetradecanoylglycerol | cytosol | 2.7.7.41 | peg.1855 | -
rxn10261: isotetradecanoyl-CDPdiacylglycerol:sn-glycerol-3-phosphate 3-phosphatidyltransferase | Glycerol-3-phosphate + CDP-1,2-diisotetradecanoylglycerol <=> CMP + Diisotetradecanoylphosphatidylglycerophosphate | cytosol | 2.7.8.5 | peg.325 | -
rxn10267: isotetradecanoyl-Phosphatidylglycerophosphate phosphohydrolase | H2O + Diisotetradecanoylphosphatidylglycerophosphate => Phosphate + H+ + Diisotetradecanoylphosphatidylglycerol | cytosol | 3.1.3.27 | peg.89 | -
rxn05458: hexadecanoyl-ACP:[acyl-carrier-protein] transferase | CoA + hexadecanoyl-acp <=> Palmitoyl-CoA + ACP | cytosol | 2.3.1.2 | peg.1452 | -
rxn10202: palmitoyl-glycerol-3-phosphate O-acyltransferase | Glycerol-3-phosphate + Palmitoyl-CoA => CoA + 1-hexadecanoyl-sn-glycerol 3-phosphate | cytosol | 2.3.1.15 | peg.1882 and peg.815 | -
rxn10211: palmitoyl-1-acylglycerol-3-phosphate O-acyltransferase | Palmitoyl-CoA + 1-hexadecanoyl-sn-glycerol 3-phosphate => CoA + 1,2-dihexadecanoyl-sn-glycerol 3-phosphate | cytosol | 2.3.1.51 | peg.1385 | -
rxn08297: diacylglycerol kinase (n-C16:0) | ATP + 1,2-Diacyl-sn-glycerol dihexadecanoyl <=> ADP + 1,2-dihexadecanoyl-sn-glycerol 3-phosphate | cytosol | 2.7.1.107 | peg.130 | -
rxn08309: CDP-diacylglycerol synthetase (n-C16:0) | CTP + 1,2-dihexadecanoyl-sn-glycerol 3-phosphate <=> PPi + CDP-1,2-dihexadecanoylglycerol | cytosol | 2.7.7.41 | peg.1855 | -
rxn09111: Phosphatidylglycerol synthase (n-C16:0) | Glycerol-3-phosphate + CDP-1,2-dihexadecanoylglycerol <=> CMP + Phosphatidylglycerophosphate dihexadecanoyl | cytosol | 2.7.8.5 | peg.325 | -
rxn09104: phosphatidylglycerol phosphate phosphatase (n-C16:0) | H2O + Phosphatidylglycerophosphate dihexadecanoyl => Phosphate + H+ + Phosphatidylglycerol dihexadecanoyl | cytosol | 3.1.3.27 | peg.89 | -
rxn08086: 1-hexadecanoyl-sn-glycerol 3-phosphate O-acyltransferase (n-C16:0) | Palmitoyl-ACP + 1-hexadecanoyl-sn-glycerol 3-phosphate => ACP + 1,2-dihexadecanoyl-sn-glycerol 3-phosphate | cytosol | 2.3.1.51 | peg.1385 | -
rxn05453: 13-methyl-tetra-decanoyl-ACP:[acyl-carrier-protein] transferase | CoA + 13-methyl-tetra-decanoyl-ACP <=> fa3coa + ACP | cytosol | 2.3.1.0 | peg.1452 | -
rxn10217: isopentadecanoyl-1-acylglycerol-3-phosphate O-acyltransferase | fa3coa + 1-isopentadecanoyl-sn-glycerol 3-phosphate => CoA + 1,2-diisopentadecanoyl-sn-glycerol 3-phosphate | cytosol | 2.3.1.51 | peg.1385 | -
rxn10256: isopentadecanoyl-Diacylglycerol kinase | ATP + 1,2-Diisopentadecanoyl-sn-glycerol <=> ADP + 1,2-diisopentadecanoyl-sn-glycerol 3-phosphate | cytosol | 2.7.1.107 | peg.130 | -
rxn10223: isopentadecanoyl-phosphatidate cytidylyltransferase | CTP + 1,2-diisopentadecanoyl-sn-glycerol 3-phosphate <=> PPi + CDP-1,2-diisopentadecanoylglycerol | cytosol | 2.7.7.41 | peg.1855 | -
rxn10262: isopentadecanoyl-CDPdiacylglycerol:sn-glycerol-3-phosphate 3-phosphatidyltransferase | Glycerol-3-phosphate + CDP-1,2-diisopentadecanoylglycerol <=> CMP + Diisopentadecanoylphosphatidylglycerophosphate | cytosol | 2.7.8.5 | peg.325 | -
rxn10268: isopentadecanoyl-Phosphatidylglycerophosphate phosphohydrolase | H2O + Diisopentadecanoylphosphatidylglycerophosphate => Phosphate + H+ + Diisopentadecanoylphosphatidylglycerol | cytosol | 3.1.3.27 | peg.89 | -
rxn10208: isopentadecanoyl-glycerol-3-phosphate O-acyltransferase | Glycerol-3-phosphate + fa3coa => CoA + 1-isopentadecanoyl-sn-glycerol 3-phosphate | cytosol | 2.3.1.15 | peg.1882 and peg.815 | -
rxn05452: 14-methyl-hexa-decanoyl-ACP:[acyl-carrier-protein] transferase | CoA + 14-methyl-hexa-decanoyl-ACP <=> fa12coa + ACP | cytosol | 2.3.1.0 | peg.1452 | -
rxn10215: anteisoheptadecanoyl-1-acylglycerol-3-phosphate O-acyltransferase | fa12coa + 1-anteisoheptadecanoyl-sn-glycerol 3-phosphate => CoA + 1,2-dianteisoheptadecanoyl-sn-glycerol 3-phosphate | cytosol | 2.3.1.51 | peg.1385 | -
rxn10254: anteisoheptadecanoyl-Diacylglycerol kinase | ATP + 1,2-Dianteisoheptadecanoyl-sn-glycerol <=> ADP + 1,2-dianteisoheptadecanoyl-sn-glycerol 3-phosphate | cytosol | 2.7.1.107 | peg.130 | -
rxn10221: anteisoheptadecanoyl-phosphatidate cytidylyltransferase | CTP + 1,2-dianteisoheptadecanoyl-sn-glycerol 3-phosphate <=> PPi + CDP-1,2-dianteisoheptadecanoylglycerol | cytosol | 2.7.7.41 | peg.1855 | -
rxn10260: anteisoheptadecanoyl-CDPdiacylglycerol:sn-glycerol-3-phosphate 3-phosphatidyltransferase | Glycerol-3-phosphate + CDP-1,2-dianteisoheptadecanoylglycerol <=> CMP + Dianteisoheptadecanoylphosphatidylglycerophosphate | cytosol | 2.7.8.5 | peg.325 | -
rxn10266: anteisoheptadecanoyl-Phosphatidylglycerophosphate phosphohydrolase | H2O + Dianteisoheptadecanoylphosphatidylglycerophosphate => Phosphate + H+ + Dianteisoheptadecanoylphosphatidylglycerol | cytosol | 3.1.3.27 | peg.89 | -
rxn10206: anteisoheptadecanoyl-glycerol-3-phosphate O-acyltransferase | Glycerol-3-phosphate + fa12coa => CoA + 1-anteisoheptadecanoyl-sn-glycerol 3-phosphate | cytosol | 2.3.1.15 | peg.1882 and peg.815 | -
rxn05451: 12-methyl-tetra-decanoyl-ACP:[acyl-carrier-protein] transferase | CoA + 12-methyl-tetra-decanoyl-ACP <=> fa4coa + ACP | cytosol | 2.3.1.0 | peg.1452 | -
rxn10209: anteisopentadecanoyl-glycerol-3-phosphate O-acyltransferase | Glycerol-3-phosphate + fa4coa => CoA + 1-anteisopentadecanoyl-sn-glycerol 3-phosphate | cytosol | 2.3.1.15 | peg.1882 and peg.815 | -
rxn10218: anteisopentadecanoyl-1-acylglycerol-3-phosphate O-acyltransferase | fa4coa + 1-anteisopentadecanoyl-sn-glycerol 3-phosphate => CoA + 1,2-dianteisopentadecanoyl-sn-glycerol 3-phosphate | cytosol | 2.3.1.51 | peg.1385 | -
rxn10257: anteisopentadecanoyl-Diacylglycerol kinase | ATP + 1,2-Dianteisopentadecanoyl-sn-glycerol <=> ADP + 1,2-dianteisopentadecanoyl-sn-glycerol 3-phosphate | cytosol | 2.7.1.107 | peg.130 | -
rxn10224: anteisopentadecanoyl-phosphatidate cytidylyltransferase | CTP + 1,2-dianteisopentadecanoyl-sn-glycerol 3-phosphate <=> PPi + CDP-1,2-dianteisopentadecanoylglycerol | cytosol | 2.7.7.41 | peg.1855 | -
rxn10263: anteisopentadecanoyl-CDPdiacylglycerol:sn-glycerol-3-phosphate 3-phosphatidyltransferase | Glycerol-3-phosphate + CDP-1,2-dianteisopentadecanoylglycerol <=> CMP + Dianteisopentadecanoylphosphatidylglycerophosphate | cytosol | 2.7.8.5 | peg.325 | -
rxn10269: anteisopentadecanoyl-Phosphatidylglycerophosphate phosphohydrolase | H2O + Dianteisopentadecanoylphosphatidylglycerophosphate => Phosphate + H+ + Dianteisopentadecanoylphosphatidylglycerol | cytosol | 3.1.3.27 | peg.89 | -
rxn05454: 15-methyl-hexa-decanoyl-ACP:[acyl-carrier-protein] transferase | CoA + 15-methyl-hexa-decanoyl-ACP <=> fa11coa + ACP | cytosol | 2.3.1.0 | peg.1452 | -
rxn10214: isoheptadecanoyl-1-acylglycerol-3-phosphate O-acyltransferase | fa11coa + 1-isoheptadecanoyl-sn-glycerol 3-phosphate => CoA + 1,2-diisoheptadecanoyl-sn-glycerol 3-phosphate | cytosol | 2.3.1.51 | peg.1385 | -
rxn10220: isoheptadecanoyl-phosphatidate cytidylyltransferase | CTP + 1,2-diisoheptadecanoyl-sn-glycerol 3-phosphate <=> PPi + CDP-1,2-diisoheptadecanoylglycerol | cytosol | 2.7.7.41 | peg.1855 | -
rxn10259: isoheptadecanoyl-CDPdiacylglycerol:sn-glycerol-3-phosphate 3-phosphatidyltransferase | Glycerol-3-phosphate + CDP-1,2-diisoheptadecanoylglycerol <=> CMP + Diisoheptadecanoylphosphatidylglycerophosphate | cytosol | 2.7.8.5 | peg.325 | -
rxn10265: isoheptadecanoyl-Phosphatidylglycerophosphate phosphohydrolase | H2O + Diisoheptadecanoylphosphatidylglycerophosphate => Phosphate + H+ + Diisoheptadecanoylphosphatidylglycerol | cytosol | 3.1.3.27 | peg.89 | -
rxn10253: isoheptadecanoyl-Diacylglycerol kinase | ATP + 1,2-Diisoheptadecanoyl-sn-glycerol <=> ADP + 1,2-diisoheptadecanoyl-sn-glycerol 3-phosphate | cytosol | 2.7.1.107 | peg.130 | -
rxn10205: isoheptadecanoyl-glycerol-3-phosphate O-acyltransferase | Glycerol-3-phosphate + fa11coa => CoA + 1-isoheptadecanoyl-sn-glycerol 3-phosphate | cytosol | 2.3.1.15 | peg.1882 and peg.815 | -
rxn05459: stearyl-ACP:[acyl-carrier-protein] transferase | CoA + Octodecanoyl-ACP <=> strcoa + ACP | cytosol | 2.3.1.3 | peg.1452 | -
rxn10213: stearoyl-1-acylglycerol-3-phosphate O-acyltransferase | strcoa + 1-octadecanoyl-sn-glycerol 3-phosphate => CoA + 1,2-dioctadecanoyl-sn-glycerol 3-phosphate | cytosol | 2.3.1.51 | peg.1385 | -
rxn08311: CDP-diacylglycerol synthetase (n-C18:0) | CTP + 1,2-dioctadecanoyl-sn-glycerol 3-phosphate <=> PPi + CDP-1,2-dioctadecanoylglycerol | cytosol | 2.7.7.41 | peg.1855 | -
rxn09113: Phosphatidylglycerol synthase (n-C18:0) | Glycerol-3-phosphate + CDP-1,2-dioctadecanoylglycerol <=> CMP + Phosphatidylglycerophosphate dioctadecanoyl | cytosol | 2.7.8.5 | peg.325 | -
rxn09106: phosphatidylglycerol phosphate phosphatase (n-C18:0) | H2O + Phosphatidylglycerophosphate dioctadecanoyl => Phosphate + H+ + Phosphatidylglycerol dioctadecanoyl | cytosol | 3.1.3.27 | peg.89 | -
rxn08299: diacylglycerol kinase (n-C18:0) | ATP + 1,2-Diacyl-sn-glycerol dioctadecanoyl <=> ADP + 1,2-dioctadecanoyl-sn-glycerol 3-phosphate | cytosol | 2.7.1.107 | peg.130 | -
rxn10204: stearoyl-glycerol-3-phosphate O-acyltransferase | Glycerol-3-phosphate + strcoa => CoA + 1-octadecanoyl-sn-glycerol 3-phosphate | cytosol | 2.3.1.15 | peg.1882 and peg.815 | -
rxn08088: 1-octadecanoyl-sn-glycerol 3-phosphate O-acyltransferase (n-C18:0) | Octadecanoyl-ACP + 1-octadecanoyl-sn-glycerol 3-phosphate => ACP + 1,2-dioctadecanoyl-sn-glycerol 3-phosphate | cytosol | 2.3.1.51 | peg.1385 | -
rxn05385: 5-methyl-3-oxo-hexanoyl-ACP:NADP+ oxidoreductase | NADPH + H+ + 5-methyl-3-oxo-hexanoyl-ACP <=> NADP + 5-methyl-3-hydroxy-hexanoyl-ACP | cytosol | 1.1.1.0 | peg.1453 | -
rxn05386: 5-methyl-3-hydroxy-hexanoyl-ACP hydro-lyase | 5-methyl-3-hydroxy-hexanoyl-ACP <=> H2O + 5-methyl-trans-hex-2-enoyl-ACP | cytosol | 4.2.1.0 | peg.1456 | -
rxn05439: 5-methyl-trans-hex-2-enoyl-ACP:NAD+ oxidoreductase (A-specific) | NADH + H+ + 5-methyl-trans-hex-2-enoyl-ACP => NAD + 5-methyl-hexanoyl-ACP | cytosol | 1.3.1.0 | GAPFILLING | -
rxn05388: 5-methyl-hexanoyl-ACP:malonyl-[acyl-carrier-protein] C-acyltransferase (decarboxylating) | H+ + Malonyl-acyl-carrierprotein- + 5-methyl-hexanoyl-ACP => CO2 + ACP + 7-methyl-3-oxo-octanoyl-ACP | cytosol | 2.3.1.0 | peg.1449 and peg.1454 | -
rxn05389: 7-methyl-3-oxo-octanoyl-ACP:NADP+ oxidoreductase | NADPH + H+ + 7-methyl-3-oxo-octanoyl-ACP <=> NADP + 7-methyl-3-hydroxy-octanoyl-ACP | cytosol | 1.1.1.0 | peg.1453 | -
rxn05390: 7-methyl-3-hydroxy-octanoyl-ACP hydro-lyase | 7-methyl-3-hydroxy-octanoyl-ACP <=> H2O + 7-methyl-trans-oct-2-enoyl-ACP | cytosol | 4.2.1.0 | peg.1456 | -
rxn05440: 7-methyl-trans-oct-2-enoyl-ACP:NAD+ oxidoreductase (A-specific) | NADH + H+ + 7-methyl-trans-oct-2-enoyl-ACP => NAD + 7-methyl-octanoyl-ACP | cytosol | 1.3.1.0 | GAPFILLING | -
rxn05392: 7-methyl-octanoyl-ACP:malonyl-[acyl-carrier-protein] C-acyltransferase (decarboxylating) | H+ + Malonyl-acyl-carrierprotein- + 7-methyl-octanoyl-ACP => CO2 + ACP + 9-methyl-3-oxo-decanoyl-ACP | cytosol | 2.3.1.0 | peg.1449 and peg.1454 | -
rxn05393: 9-methyl-3-oxo-decanoyl-ACP:NADP+ oxidoreductase | NADPH + H+ + 9-methyl-3-oxo-decanoyl-ACP <=> NADP + 9-methyl-3-hydroxy-decanoyl-ACP | cytosol | 1.1.1.0 | peg.1453 | -
rxn05394: 9-methyl-3-hydroxy-decanoyl-ACP hydro-lyase | 9-methyl-3-hydroxy-decanoyl-ACP <=> H2O + 9-methyl-trans-dec-2-enoyl-ACP | cytosol | 4.2.1.0 | peg.1456 | -
rxn05441: 9-methyl-trans-dec-2-enoyl-ACP:NAD+ oxidoreductase (A-specific) | NADH + H+ + 9-methyl-trans-dec-2-enoyl-ACP => NAD + 9-methyl-decanoyl-ACP | cytosol | 1.3.1.0 | GAPFILLING | -
rxn05396: 9-methyl-decanoyl-ACP:malonyl-[acyl-carrier-protein] C-acyltransferase (decarboxylating) | H+ + Malonyl-acyl-carrierprotein- + 9-methyl-decanoyl-ACP => CO2 + ACP + 11-methyl-3-oxo-dodecanoyl-ACP | cytosol | 2.3.1.0 | peg.1449 and peg.1454 | -
rxn05397: 11-methyl-3-oxo-dodecanoyl-ACP:NADP+ oxidoreductase | NADPH + H+ + 11-methyl-3-oxo-dodecanoyl-ACP <=> NADP + 11-methyl-3-hydroxy-dodecanoyl-ACP | cytosol | 1.1.1.0 | peg.1453 | -
rxn05398: 11-methyl-3-hydroxy-dodecanoyl-ACP hydro-lyase | 11-methyl-3-hydroxy-dodecanoyl-ACP <=> H2O + 11-methyl-trans-dodec-2-enoyl-ACP | cytosol | 4.2.1.0 | peg.1456 | -
rxn05442: 11-methyl-trans-dodec-2-enoyl-ACP:NAD+ oxidoreductase (A-specific) | NADH + H+ + 11-methyl-trans-dodec-2-enoyl-ACP => NAD + 11-methyl-dodecanoyl-ACP | cytosol | 1.3.1.0 | GAPFILLING | -
rxn05400: 11-methyl-dodecanoyl-ACP:malonyl-[acyl-carrier-protein] C-acyltransferase (decarboxylating) | H+ + Malonyl-acyl-carrierprotein- + 11-methyl-dodecanoyl-ACP => CO2 + ACP + 13-methyl-3-oxo-tetra-decanoyl-ACP | cytosol | 2.3.1.0 | peg.1449 and peg.1454 | -
rxn05401: 13-methyl-3-oxo-tetra-decanoyl-ACP:NADP+ oxidoreductase | NADPH + H+ + 13-methyl-3-oxo-tetra-decanoyl-ACP <=> NADP + 13-methyl-3-hydroxy-tetra-decanoyl-ACP | cytosol | 1.1.1.0 | peg.1453 | -
rxn05402: 13-methyl-3-hydroxy-tetra-decanoyl-ACP hydro-lyase | 13-methyl-3-hydroxy-tetra-decanoyl-ACP <=> H2O + 13-methyl-trans-tetra-dec-2-enoyl-ACP | cytosol | 4.2.1.0 | peg.1456 | -
rxn05443: 13-methyl-trans-tetra-dec-2-enoyl-ACP:NAD+ oxidoreductase (A-specific) | NADH + H+ + 13-methyl-trans-tetra-dec-2-enoyl-ACP => NAD + 13-methyl-tetra-decanoyl-ACP | cytosol | 1.3.1.0 | GAPFILLING | -
rxn05404: 13-methyl-tetra-decanoyl-ACP:malonyl-[acyl-carrier-protein] C-acyltransferase (decarboxylating) | H+ + Malonyl-acyl-carrierprotein- + 13-methyl-tetra-decanoyl-ACP => CO2 + ACP + 15-methyl-3-oxo-hexa-decanoyl-ACP | cytosol | 2.3.1.0 | peg.1449 and peg.1454 | -
rxn05405: 15-methyl-3-oxo-hexa-decanoyl-ACP:NADP+ oxidoreductase | NADPH + H+ + 15-methyl-3-oxo-hexa-decanoyl-ACP <=> NADP + 15-methyl-3-hydroxy-hexa-decanoyl-ACP | cytosol | 1.1.1.0 | peg.1453 | -
rxn05406: 15-methyl-3-hydroxy-hexa-decanoyl-ACP hydro-lyase | 15-methyl-3-hydroxy-hexa-decanoyl-ACP <=> H2O + 15-methyl-trans-hexa-dec-2-enoyl-ACP | cytosol | 4.2.1.0 | peg.1456 | -
rxn05444: 15-methyl-trans-hexa-dec-2-enoyl-ACP:NAD+ oxidoreductase (A-specific) | NADH + H+ + 15-methyl-trans-hexa-dec-2-enoyl-ACP => NAD + 15-methyl-hexa-decanoyl-ACP | cytosol | 1.3.1.0 | GAPFILLING | -
rxn05360: 4-methyl-3-oxo-hexanoyl-ACP:NADP+ oxidoreductase | NADPH + H+ + 4-methyl-3-oxo-hexanoyl-ACP <=> NADP + 4-methyl-3-hydroxy-hexanoyl-ACP | cytosol | 1.1.1.0 | peg.1453 | -
rxn05361: 4-methyl-3-hydroxy-hexanoyl-ACP hydro-lyase | 4-methyl-3-hydroxy-hexanoyl-ACP <=> H2O + 4-methyl-trans-hex-2-enoyl-ACP | cytosol | 4.2.1.0 | peg.1456 | -
rxn05433: 4-methyl-trans-hex-2-enoyl-ACP:NAD+ oxidoreductase (A-specific) | NADH + H+ + 4-methyl-trans-hex-2-enoyl-ACP => NAD + 4-methyl-hexanoyl-ACP | cytosol | 1.3.1.0 | GAPFILLING | -
rxn05363: 4-methyl-hexanoyl-ACP:malonyl-[acyl-carrier-protein] C-acyltransferase (decarboxylating) | H+ + Malonyl-acyl-carrierprotein- + 4-methyl-hexanoyl-ACP => CO2 + ACP + 6-methyl-3-oxo-octanoyl-ACP | cytosol | 2.3.1.0 | peg.1449 and peg.1454 | -
rxn05364: 6-methyl-3-oxo-octanoyl-ACP:NADP+ oxidoreductase | NADPH + H+ + 6-methyl-3-oxo-octanoyl-ACP <=> NADP + 6-methyl-3-hydroxy-octanoyl-ACP | cytosol | 1.1.1.0 | peg.1453 | -
rxn05365: 6-methyl-3-hydroxy-octanoyl-ACP hydro-lyase | 6-methyl-3-hydroxy-octanoyl-ACP <=> H2O + 6-methyl-trans-oct-2-enoyl-ACP | cytosol | 4.2.1.0 | peg.1456 | -
rxn05434: 6-methyl-trans-oct-2-enoyl-ACP:NAD+ oxidoreductase (A-specific) | NADH + H+ + 6-methyl-trans-oct-2-enoyl-ACP => NAD + 6-methyl-octanoyl-ACP | cytosol | 1.3.1.0 | GAPFILLING | -
rxn05367: 6-methyl-octanoyl-ACP:malonyl-[acyl-carrier-protein] C-acyltransferase (decarboxylating) | H+ + Malonyl-acyl-carrierprotein- + 6-methyl-octanoyl-ACP => CO2 + ACP + 8-methyl-3-oxo-decanoyl-ACP | cytosol | 2.3.1.0 | peg.1449 and peg.1454 | -
rxn05368: 8-methyl-3-oxo-decanoyl-ACP:NADP+ oxidoreductase | NADPH + H+ + 8-methyl-3-oxo-decanoyl-ACP <=> NADP + 8-methyl-3-hydroxy-decanoyl-ACP | cytosol | 1.1.1.0 | peg.1453 | -
rxn05369: 8-methyl-3-hydroxy-decanoyl-ACP hydro-lyase | 8-methyl-3-hydroxy-decanoyl-ACP <=> H2O + 8-methyl-trans-dec-2-enoyl-ACP | cytosol | 4.2.1.0 | peg.1456 | -
rxn05370: 8-methyl-trans-dec-2-enoyl-ACP:NADP+ oxidoreductase (A-specific) | NADPH + H+ + 8-methyl-trans-dec-2-enoyl-ACP => NADP + 8-methyl-decanoyl-ACP | cytosol | 1.3.1.0 | GAPFILLING | -
rxn05371: 8-methyl-decanoyl-ACP:malonyl-[acyl-carrier-protein] C-acyltransferase (decarboxylating) | H+ + Malonyl-acyl-carrierprotein- + 8-methyl-decanoyl-ACP => CO2 + ACP + 10-methyl-3-oxo-dodecanoyl-ACP | cytosol | 2.3.1.0 | peg.1449 and peg.1454 | -
rxn05372: 10-methyl-3-oxo-dodecanoyl-ACP:NADP+ oxidoreductase | NADPH + H+ + 10-methyl-3-oxo-dodecanoyl-ACP <=> NADP + 10-methyl-3-hydroxy-dodecanoyl-ACP | cytosol | 1.1.1.0 | peg.1453 | -